Nucleotide metabolism - Neisseria meningitidis M04-240196 (serogroup B)
KEGG pathway nmq01232
Organism: Neisseria meningitidis M04-240196 (serogroup B) (Prokaryotes > Bacteria > Betaproteobacteria > Neisseria)
Derived from the reference map by orthology, which does not show that the pathway is active here.
Class: Pathway map

Deoxyribonucleotide biosynthesis, ADP/GDP/CDP/UDP => dATP/dGTP/dCTP/dUTP (module M00053, complete in this genome):
(1) ADP => dADP. dADP + Thioredoxin disulfide + H2O <=> Thioredoxin + ADP (R02017, EC 1.17.4.1). Catalysed by ribonucleoside-diphosphate reductase alpha chain: nrdA (NMBM04240196_0910); ribonucleoside-diphosphate reductase beta chain: nrdB (NMBM04240196_0913).
(2) dADP <=> dATP. ATP + dADP <=> ADP + dATP (R01137, EC 2.7.4.6). Catalysed by nucleoside-diphosphate kinase: ndk (NMBM04240196_0895).
(3) New starting compound: GDP => dGDP. dGDP + Thioredoxin disulfide + H2O <=> GDP + Thioredoxin (R02019, EC 1.17.4.1). Catalysed by ribonucleoside-diphosphate reductase alpha chain: nrdA; ribonucleoside-diphosphate reductase beta chain: nrdB.
(4) dGDP <=> dGTP. ATP + dGDP <=> ADP + dGTP (R01857, EC 2.7.4.6). Catalysed by nucleoside-diphosphate kinase: ndk.
(5) New starting compound: CDP => dCDP. dCDP + Thioredoxin disulfide + H2O <=> Thioredoxin + CDP (R02024, EC 1.17.4.1). Catalysed by ribonucleoside-diphosphate reductase alpha chain: nrdA; ribonucleoside-diphosphate reductase beta chain: nrdB.
(6) dCDP <=> dCTP. ATP + dCDP <=> ADP + dCTP (R02326, EC 2.7.4.6). Catalysed by nucleoside-diphosphate kinase: ndk.
(7) New starting compound: UDP <=> dUDP. dUDP + Thioredoxin disulfide + H2O <=> Thioredoxin + UDP (R02018, EC 1.17.4.1). Catalysed by ribonucleoside-diphosphate reductase alpha chain: nrdA; ribonucleoside-diphosphate reductase beta chain: nrdB.
(8) dUDP <=> dUTP. ATP + dUDP <=> ADP + dUTP (R02331, EC 2.7.4.6). Catalysed by nucleoside-diphosphate kinase: ndk.

Pyrimidine deoxyribonucleotide biosynthesis, UDP => dTTP (module M00938, complete in this genome):
(1) UDP <=> dUDP. Reaction R02018 (nrdA, nrdB), as in step 7 of module M00053.
(2) dUDP <=> dUTP. Reaction R02331 (ndk), as in step 8 of module M00053.
(3) dUTP => dUMP. dUTP + H2O <=> dUMP + Diphosphate (R02100, EC 3.6.1.23). Catalysed by dUTP diphosphatase: dut (NMBM04240196_1269).
(4) dUMP => dTMP. dUMP + 5,10-Methylenetetrahydrofolate <=> Dihydrofolate + dTMP (R02101, EC 2.1.1.45). Catalysed by thymidylate synthase: thyA (NMBM04240196_0526).
(5) dTMP => dTDP. ATP + dTMP <=> ADP + dTDP (R02094, EC 2.7.4.9). Catalysed by dTMP kinase: tmk (NMBM04240196_1497).
(6) dTDP <=> dTTP. ATP + dTDP <=> ADP + dTTP (R02093, EC 2.7.4.6). Catalysed by nucleoside-diphosphate kinase: ndk.

Guanine ribonucleotide biosynthesis, IMP => GDP,GTP (module M00050, complete in this genome):
(1) IMP => Xanthosine 5'-phosphate. IMP + NAD+ + H2O <=> Xanthosine 5'-phosphate + NADH + H+ (R01130, EC 1.1.1.205). Catalysed by IMP dehydrogenase: guaB (NMBM04240196_0999).
(2) Xanthosine 5'-phosphate => GMP. ATP + Xanthosine 5'-phosphate + Ammonia <=> AMP + Diphosphate + GMP (R01230, EC 6.3.5.2). Catalysed by GMP synthase (glutamine-hydrolysing): guaA (NMBM04240196_1856). Alternatively: ATP + Xanthosine 5'-phosphate + L-Glutamine + H2O <=> AMP + Diphosphate + GMP + L-Glutamate (R01231, EC 6.3.5.2). Catalysed by GMP synthase (glutamine-hydrolysing): guaA.
(3) GMP <=> GDP. ATP + GMP <=> ADP + GDP (R00332, EC 2.7.4.8). Catalysed by guanylate kinase: gmk (NMBM04240196_0570).
(4) GDP <=> GTP. ATP + GDP <=> ADP + GTP (R00330, EC 2.7.4.6). Catalysed by nucleoside-diphosphate kinase: ndk.

Pyrimidine ribonucleotide biosynthesis, UMP => UDP/UTP,CDP/CTP (module M00052, complete in this genome):
(1) UMP <=> UDP. ATP + UMP <=> ADP + UDP (R00158, EC 2.7.4.22). Catalysed by uridylate kinase: pyrH (NMBM04240196_2045).
(2) UDP <=> UTP. ATP + UDP <=> ADP + UTP (R00156, EC 2.7.4.6). Catalysed by nucleoside-diphosphate kinase: ndk.
(3) UTP => CTP. ATP + UTP + Ammonia <=> ADP + Orthophosphate + CTP (R00571, EC 6.3.4.2). Catalysed by CTP synthase: pyrG (NMBM04240196_0675). Alternatively: ATP + UTP + L-Glutamine + H2O <=> ADP + Orthophosphate + CTP + L-Glutamate (R00573, EC 6.3.4.2). Catalysed by CTP synthase: pyrG.
(4) CTP <=> CDP. ATP + CDP <=> ADP + CTP (R00570, EC 2.7.4.6). Catalysed by nucleoside-diphosphate kinase: ndk.

Adenine ribonucleotide biosynthesis, IMP => ADP,ATP (module M00049, complete in this genome):
(1) IMP => N6-(1,2-Dicarboxyethyl)-AMP. GTP + IMP + L-Aspartate <=> GDP + Orthophosphate + N6-(1,2-Dicarboxyethyl)-AMP (R01135, EC 6.3.4.4). Catalysed by adenylosuccinate synthase: purA (NMBM04240196_1351).
(2) N6-(1,2-Dicarboxyethyl)-AMP => AMP. N6-(1,2-Dicarboxyethyl)-AMP <=> Fumarate + AMP (R01083, EC 4.3.2.2). Catalysed by adenylosuccinate lyase: purB (NMBM04240196_0291).
(3) AMP <=> ADP. ATP + AMP <=> 2 ADP (R00127, EC 2.7.4.3). Catalysed by adenylate kinase: adk (NMBM04240196_1343).
(4) ADP <=> ATP. ATP + NDP <=> ADP + Nucleoside triphosphate (R00331, EC 2.7.4.6). Catalysed by nucleoside-diphosphate kinase: ndk.

Adenine ribonucleotide degradation, AMP => Urate (module M00958, partly present):
(1) AMP => IMP. Reaction R00181. No gene is listed for this step.
(2) IMP => Inosine. IMP + H2O <=> Inosine + Orthophosphate (R01126, EC 3.1.3.5). Catalysed by 5'/3'-nucleotidase: surE (NMBM04240196_0728).
(3) From the substrate of step 1: AMP => Adenosine. AMP + H2O <=> Adenosine + Orthophosphate (R00183, EC 3.1.3.5). Catalysed by 5'/3'-nucleotidase: surE.
(4) Adenosine => Inosine. Adenosine + H2O <=> Inosine + Ammonia (R01560, EC 3.5.4.4). Catalysed by purine-nucleoside/S-methyl-5'-thioadenosine phosphorylase / adenosine deaminase: NMBM04240196_1461.
(5) Inosine <=> Hypoxanthine. Inosine + Orthophosphate <=> Hypoxanthine + alpha-D-Ribose 1-phosphate (R01863, EC 2.4.2.1). Catalysed by purine-nucleoside/S-methyl-5'-thioadenosine phosphorylase / adenosine deaminase: NMBM04240196_1461.
(6) Hypoxanthine => Xanthine. Reaction R01768 or R01769. No gene is listed for this step.
(7) Xanthine => Urate. Reaction R02103 or R02107. No gene is listed for this step.

Guanine ribonucleotide degradation, GMP => Urate (module M00959, partly present):
(1) GMP => Guanosine. GMP + H2O <=> Guanosine + Orthophosphate (R01227, EC 3.1.3.5). Catalysed by 5'/3'-nucleotidase: surE.
(2) Guanosine <=> Guanine. Guanosine + Orthophosphate <=> Guanine + alpha-D-Ribose 1-phosphate (R02147, EC 2.4.2.1). Catalysed by purine-nucleoside/S-methyl-5'-thioadenosine phosphorylase / adenosine deaminase: NMBM04240196_1461.
(3) Guanine => Xanthine. Reaction R01676. No gene is listed for this step.
(4) Xanthine => Urate. Reaction R02103 or R02107. No gene is listed for this step.

Further reactions:
- Adenine <=> AMP. AMP + Diphosphate <=> Adenine + 5-Phospho-alpha-D-ribose 1-diphosphate (R00190, EC 2.4.2.7). Catalysed by adenine phosphoribosyltransferase: apt (NMBM04240196_0569).
- Hypoxanthine => IMP. IMP + Diphosphate <=> Hypoxanthine + 5-Phospho-alpha-D-ribose 1-diphosphate (R01132, EC 2.4.2.8). Catalysed by hypoxanthine phosphoribosyltransferase: hpt (NMBM04240196_1989).
- dGMP => Deoxyguanosine. dGMP + H2O <=> Deoxyguanosine + Orthophosphate (R01968, EC 3.1.3.5). Catalysed by 5'/3'-nucleotidase: surE.
- Guanine => GMP. GMP + Diphosphate <=> Guanine + 5-Phospho-alpha-D-ribose 1-diphosphate (R01229, EC 2.4.2.8). Catalysed by hypoxanthine phosphoribosyltransferase: hpt.
- dGMP <=> dGDP. ATP + dGMP <=> ADP + dGDP (R02090, EC 2.7.4.8). Catalysed by guanylate kinase: gmk.
- Uracil => UMP. UMP + Diphosphate <=> Uracil + 5-Phospho-alpha-D-ribose 1-diphosphate (R00966, EC 2.4.2.9). Catalysed by uracil phosphoribosyltransferase: upp (NMBM04240196_1390).
- UMP => Uridine. UMP + H2O <=> Uridine + Orthophosphate (R00963, EC 3.1.3.5). Catalysed by 5'/3'-nucleotidase: surE.
- CMP => Cytidine. CMP + H2O <=> Cytidine + Orthophosphate (R00511, EC 3.1.3.5). Catalysed by 5'/3'-nucleotidase: surE.
- CMP <=> CDP. ATP + CMP <=> ADP + CDP (R00512, EC 2.7.4.25). Catalysed by CMP/dCMP kinase: cmk (NMBM04240196_0902).
- dUMP => dUDP. ATP + dUMP <=> ADP + dUDP (R02098, EC 2.7.4.9). Catalysed by dTMP kinase: tmk.
- dUMP => Deoxyuridine. dUMP + H2O <=> Deoxyuridine + Orthophosphate (R02102, EC 3.1.3.5). Catalysed by 5'/3'-nucleotidase: surE.
- dCMP => Deoxycytidine. dCMP + H2O <=> Deoxycytidine + Orthophosphate (R01664, EC 3.1.3.5). Catalysed by 5'/3'-nucleotidase: surE.
- dCMP <=> dCDP. ATP + dCMP <=> ADP + dCDP (R01665, EC 2.7.4.25). Catalysed by CMP/dCMP kinase: cmk.
- dCTP => dUTP. dCTP + H2O <=> dUTP + Ammonia (R02325, EC 3.5.4.13). Catalysed by dCTP deaminase: dcd (NMBM04240196_1323).
- dTMP => Thymidine. dTMP + H2O <=> Thymidine + Orthophosphate (R01569, EC 3.1.3.5). Catalysed by 5'/3'-nucleotidase: surE.
- dTTP => dTMP. dTTP + H2O <=> dTMP + Diphosphate (R11323, EC 3.6.1.-). Catalysed by nucleoside triphosphate pyrophosphatase: NMBM04240196_1567.
- Adenosine <=> Adenine. Adenosine + Orthophosphate <=> Adenine + alpha-D-Ribose 1-phosphate (R01561, EC 2.4.2.1). Catalysed by purine-nucleoside/S-methyl-5'-thioadenosine phosphorylase / adenosine deaminase: NMBM04240196_1461.
- Xanthine => Xanthosine 5'-phosphate. Xanthosine 5'-phosphate + Diphosphate <=> Xanthine + 5-Phospho-alpha-D-ribose 1-diphosphate (R02142, EC 2.4.2.8). Catalysed by hypoxanthine phosphoribosyltransferase: hpt.
- Xanthosine 5'-phosphate => Xanthosine. Xanthosine 5'-phosphate + H2O <=> Xanthosine + Orthophosphate (R02719, EC 3.1.3.5). Catalysed by 5'/3'-nucleotidase: surE.
- UTP => UMP. UTP + H2O <=> UMP + Diphosphate (R00662, EC 3.6.1.-). Catalysed by nucleoside triphosphate pyrophosphatase: NMBM04240196_1567.
- CTP => CMP. CTP + H2O <=> CMP + Diphosphate (R00515, EC 3.6.1.-). Catalysed by nucleoside triphosphate pyrophosphatase: NMBM04240196_1567.
- XTP => Xanthosine 5'-phosphate. XTP + H2O <=> Xanthosine 5'-phosphate + Diphosphate (R02720, EC 3.6.1.66). Catalysed by XTP/dITP diphosphohydrolase: rdgB (NMBM04240196_1528).
- dIDP <=> dITP. ATP + dIDP <=> ADP + dITP (R03530, EC 2.7.4.6). Catalysed by nucleoside-diphosphate kinase: ndk.
- dITP => 2'-Deoxyinosine 5'-phosphate. dITP + H2O <=> 2'-Deoxyinosine 5'-phosphate + Diphosphate (R03531, EC 3.6.1.66). Catalysed by XTP/dITP diphosphohydrolase: rdgB.
- 2'-Deoxyinosine 5'-phosphate => Deoxyinosine. 2'-Deoxyinosine 5'-phosphate + H2O <=> Deoxyinosine + Orthophosphate (R12958, EC 3.1.3.5). Catalysed by 5'/3'-nucleotidase: surE.
- IDP <=> ITP. ATP + IDP <=> ADP + ITP (R00722, EC 2.7.4.6). Catalysed by nucleoside-diphosphate kinase: ndk.
- dAMP <=> dADP. ATP + dAMP <=> ADP + dADP (R01547, EC 2.7.4.3). Catalysed by adenylate kinase: adk.
- dAMP => Deoxyadenosine. dAMP + H2O <=> Deoxyadenosine + Orthophosphate (R02088, EC 3.1.3.5). Catalysed by 5'/3'-nucleotidase: surE.

Modules complete in this genome:
- Adenine ribonucleotide biosynthesis, IMP => ADP,ATP (M00049)
- Guanine ribonucleotide biosynthesis, IMP => GDP,GTP (M00050)
- Pyrimidine ribonucleotide biosynthesis, UMP => UDP/UTP,CDP/CTP (M00052)
- Deoxyribonucleotide biosynthesis, ADP/GDP/CDP/UDP => dATP/dGTP/dCTP/dUTP (M00053)
- Pyrimidine deoxyribonucleotide biosynthesis, UDP => dTTP (M00938)
